2702.495 (emmamglass/bacterialvaginosis_interactions): Riboflavin metabolism
Organism: Gardnerella vaginalis
5 reactions and 4 genes.
The model file names no subsystems; reactions are grouped by the subsystem or pathway that their identifiers have in BiGG, VMH, KEGG or MetaCyc, so a group may be only a fragment of its pathway.
The model names genes by KEGG entries, such as clt:CM240_0372. These are probably homologs, not this organism's own genes.

1. 5-amino-6-(5-phosphoribitylamino)uracil phosphatase, EC 3.1.3.-, 3.1.3.104
   H2O + 5-Amino-6--5-phosphoribitylaminouracil → Phosphate + 4--1-D-Ribitylamino-5-aminouracil  (cytosol)
   Genes: clt:CM240_0372

2. FAD nucleotidohydrolase, EC 3.6.1.18, 3.6.1.9
   FAD + H2O → FMN + AMP + 2 H+  (cytosol)

3. ATP:riboflavin 5'-phosphotransferase, EC 2.7.1.26
   Riboflavin + ATP ⇌ FMN + ADP  (cytosol)
   Genes: sbr:SY1_23010 or pra:PALO_10240 or gva:HMPREF0424_0288

4. ATP:FMN adenylyltransferase, EC 2.7.7.2
   ATP + FMN → FAD + PPi  (cytosol)
   Genes: sbr:SY1_23010 or gva:HMPREF0424_0288

5. Fmn Hydrolase, EC 3.1.3.-, 3.1.3.102, 3.1.3.2
   H2O + FMN → Phosphate + H+ + Riboflavin  (cytosol)
   Genes: pra:PALO_10240